Model Exported from COBRA Toolbox (ssbio/c_trachomatis): Arginine and proline metabolism
Organism: an organism or community that the file does not name
3 reactions.
The model file names no subsystems; reactions are grouped by the subsystem or pathway that their identifiers have in BiGG, VMH, KEGG or MetaCyc, so a group may be only a fragment of its pathway.

1. L-glutamate 5-semialdehyde dehydratase (spontaneous)
   L-Glutamate5-semialdehyde => H2O + H+ + 1-Pyrroline-5-carboxylate  (cytosol)
   Genes: unknown gene

2. L-arginine carboxy-lyase (agmatine-forming), EC 4.1.1.19
   L-Arginine + H+ => CO2 + Agmatine  (cytosol)
   Genes: unknown gene

3. Agmatine amidinohydrolase, EC 3.5.3.11
   H2O + Agmatine => Urea + Putrescine  (cytosol)
   Genes: unknown gene